metaCyc (sthiele/pyasp): L-ascorbate biosynthesis V
Organism: an organism or community that the file does not name
5 reactions.
The model file names no subsystems; reactions are grouped by the subsystem or pathway that their identifiers have in BiGG, VMH, KEGG or MetaCyc, so a group may be only a fragment of its pathway.

1. alpha-D-galacturonate 1-phosphate synthase (RXN-11147)
   UDP-D-galacturonate: C15H19N2O18P2 <=> alpha-D-galacturonate 1-phosphate: C6H8O10P  (CCO-CYTOSOL)

2. alpha-D-galacturonate 1-phosphate phosphatase (RXN-11150)
   alpha-D-galacturonate 1-phosphate: C6H8O10P + H2O: H2O <=> D-galacturonate: C6H9O7 + phosphate: HO4P  (CCO-CYTOSOL)

3. rxn07491 (RXN-11151)
   D-galacturonate: C6H9O7 + NADPH: C21H26N7O17P3 + H+: H <=> L-galactonate: C6H11O7 + NADP+: C21H25N7O17P3  (CCO-CYTOSOL)

4. rxn07495 (RXN-11152)
   L-galactonate: C6H11O7 + H+: H <=> L-galactono-1,4-lactone: C6H10O6 + H2O: H2O  (CCO-CYTOSOL)

5. L-galactono-1,4-lactone dehydrogenase (RXN-11153)
   L-galactono-1,4-lactone: C6H10O6 + an oxidized electron acceptor: <=> L-ascorbate-6-phosphate: C6H6O6 + a reduced electron acceptor: H2an oxidized electron acceptor  (CCO-CYTOSOL)